1114_or_mb1_mdr_rdr_dp_mb2_lib_bz_fix (JorgeAEP/JorgeEspejel_MasterThesis): Sulfur metabolism
Organism: an organism or community that the file does not name
3 reactions and 2 genes.
The model file names no subsystems; reactions are grouped by the subsystem or pathway that their identifiers have in BiGG, VMH, KEGG or MetaCyc, so a group may be only a fragment of its pathway.

1. Adenosine 5'-phosphosulfate reductase;, EC 1.8.4.10
   Adenosine 5'-phosphosulfate + Reduced thioredoxin -> AMP + 2 H+ + Sulfite + Oxidized thioredoxin  (cytosol)
   Genes: OCMEHE_01010

2. FMNH2 dependent monooxygenase  pentanesulfonate
   Reduced FMN + O2 + Pentanesulfonate -> FMN + H+ + H2O + Sulfite + Pentanal  (cytosol)

3. FMNH2 dependent dimethylsulfone monooxygenase
   2 Reduced FMN + 2 O2 + Dimethyl sulfone -> Formaldehyde + 2 FMN + H+ + 2 H2O + Methanesulfonate  (cytosol)
   Genes: OCMEHE_00366